model_modified (SysBioChalmers/EnzymeConstrained_humanModels): Metabolism of xenobiotics by cytochrome P450
Organism: Homo sapiens
69 reactions and 33 genes.

1. HMR_6992, EC 1.14.14.1
   benzo[a]pyrene + H+ + NADPH + O2 -> benzo[a]pyrene-9,10-oxide + H2O + NADP+  (cytosol)
   Genes: CYP3A5 or CYP1B1 or CYP3A7-CYP3A51P

2. HMR_6997
   benzo[a]pyrene-9,10-oxide -> 9-hydroxybenzo[a]pyrene  (cytosol)

3. HMR_7000, EC 1.14.14.1
   9-hydroxybenzo[a]pyrene + H+ + NADPH + O2 -> 9-hydroxybenzo[a]pyrene-4,5-oxide + H2O + NADP+  (cytosol)
   Genes: CYP3A5 or CYP1B1 or CYP3A7-CYP3A51P

4. HMR_6993, EC 1.14.14.1
   benzo[a]pyrene + H+ + NADPH + O2 -> benzo[a]pyrene-7,8-oxide + H2O + NADP+  (cytosol)
   Genes: CYP3A5 or CYP1B1 or CYP3A7-CYP3A51P

5. HMR_6996, EC 3.3.2.9
   benzo[a]pyrene-7,8-oxide + H2O <-> benzo[a]pyrene-7,8-diol  (cytosol)
   Genes: EPHX1

6. HMR_6998, EC 2.5.1.18
   benzo[a]pyrene-7,8-diol + GSH + H+ -> 7,8-dihydro-7-hydroxy-8-S-glutathionyl-benzo[a]pyrene + H2O  (cytosol)
   Genes: MGST1 or GSTP1 or MGST2 or GSTM3 or MGST3 or GSTO1 or GSTM4 or GSTA4 or GSTK1

7. HMR_6999, EC 1.14.14.1
   benzo[a]pyrene-7,8-diol + H+ + NADPH + O2 -> benzo[a]pyrene-7,8-dihydrodiol-9,10-oxide + H2O + NADP+  (cytosol)
   Genes: CYP3A5 or CYP1B1 or CYP3A7-CYP3A51P

8. HMR_6994, EC 1.14.14.1
   benzo[a]pyrene + H+ + NADPH + O2 -> benzo[a]pyrene-4,5-oxide + H2O + NADP+  (cytosol)
   Genes: CYP3A5 or CYP1B1 or CYP3A7-CYP3A51P

9. HMR_6995, EC 2.5.1.18
   4,5-dihydro-4-hydroxy-5-S-glutathionyl-benzo[a]pyrene <-> benzo[a]pyrene-4,5-oxide + GSH + H+  (cytosol)
   Genes: MGST1 or GSTP1 or MGST2 or GSTM3 or MGST3 or GSTO1 or GSTM4 or GSTA4 or GSTK1

10. HMR_7003, EC 2.5.1.18
   (1R,2S)-naphthalene 1,2-oxide + GSH -> (1R)-hydroxy-(2R)-glutathionyl-1,2-dihydronaphthalene + H+  (cytosol)
   Genes: MGST1 or GSTP1 or MGST2 or GSTM3 or MGST3 or GSTO1 or GSTM4 or GSTA4 or GSTK1

11. HMR_7013, EC 2.5.1.18
   (1S,2R)-naphthalene 1,2-oxide + GSH -> (1S)-hydroxy-(2S)-glutathionyl-1,2-dihydronaphthalene + H+  (cytosol)
   Genes: MGST1 or GSTP1 or MGST2 or GSTM3 or MGST3 or GSTO1 or GSTM4 or GSTA4 or GSTK1

12. HMR_7022, EC 2.5.1.18
   aflatoxin B1-exo-8,9-epoxide + GSH + H+ -> aflatoxin B1-exo-8,9-epoxide-GSH  (cytosol)
   Genes: MGST1 or GSTP1 or MGST2 or GSTM3 or MGST3 or GSTO1 or GSTM4 or GSTA4 or GSTK1

13. HMR_7029, EC 2.5.1.18
   GSH + trichloroethene -> hydrochloride + S-(1,2-dichlorovinyl)glutathione  (cytosol)
   Genes: MGST1 or GSTP1 or MGST2 or GSTM3 or MGST3 or GSTO1 or GSTM4 or GSTA4 or GSTK1

14. HMR_7041, EC 2.5.1.18
   bromobenzene-3,4-oxide + GSH + H+ -> 3,4-dihydro-3-hydroxy-4-S-glutathionyl bromobenzene  (cytosol)
   Genes: MGST1 or GSTP1 or MGST2 or GSTM3 or MGST3 or GSTO1 or GSTM4 or GSTA4 or GSTK1

15. HMR_7050, EC 2.5.1.18
   bromobenzene-2,3-oxide + GSH + H+ -> 2,3-dihydro-2-S-glutathionyl-3-hydroxy bromobenzene  (cytosol)
   Genes: MGST1 or GSTP1 or MGST2 or GSTM3 or MGST3 or GSTO1 or GSTM4 or GSTA4 or GSTK1

16. HMR_7079, EC 2.5.1.18
   1-nitronaphthalene-5,6-oxide + GSH + H+ -> 1-nitro-5-hydroxy-6-glutathionyl-5,6-dihydronaphthalene  (cytosol)
   Genes: MGST1 or GSTP1 or MGST2 or GSTM3 or MGST3 or GSTO1 or GSTM4 or GSTA4 or GSTK1

17. HMR_7080, EC 2.5.1.18
   1-nitronaphthalene-5,6-oxide + GSH + H+ -> 1-nitro-5-glutathionyl-6-hydroxy-5,6-dihydronaphthalene  (cytosol)
   Genes: MGST1 or GSTP1 or MGST2 or GSTM3 or MGST3 or GSTO1 or GSTM4 or GSTA4 or GSTK1

18. HMR_7083, EC 2.5.1.18
   1-nitronaphthalene-7,8-oxide + GSH + H+ -> 1-nitro-7-hydroxy-8-glutathionyl-7,8-dihydronaphthalene  (cytosol)
   Genes: MGST1 or GSTP1 or MGST2 or GSTM3 or MGST3 or GSTO1 or GSTM4 or GSTA4 or GSTK1

19. HMR_7084, EC 2.5.1.18
   1-nitronaphthalene-7,8-oxide + GSH + H+ -> 1-nitro-7-glutathionyl-8-hydroxy-7,8-dihydronaphthalene  (cytosol)
   Genes: MGST1 or GSTP1 or MGST2 or GSTM3 or MGST3 or GSTO1 or GSTM4 or GSTA4 or GSTK1

20. HMR_7089, EC 2.5.1.18
   2,2-dichloroacetaldehyde + GSH + H+ -> S-(2,2-dichloro-1-hydroxy)ethyl glutathione  (cytosol)
   Genes: MGST1 or GSTP1 or MGST2 or GSTM3 or MGST3 or GSTO1 or GSTM4 or GSTA4 or GSTK1

21. HMR_7100, EC 2.5.1.18
   2-bromoacetaldehyde + GSH -> 2 H+ + hydrobromic acid + S-(formylmethyl)glutathione  (cytosol)
   Genes: MGST1 or GSTP1 or MGST2 or GSTM3 or MGST3 or GSTO1 or GSTM4 or GSTA4 or GSTK1

22. HMR_7103
   1,2-dibromoethane + GSH + H+ -> glutathione episulfonium ion + 2 hydrobromic acid  (cytosol)
   Genes: MGST1 or GSTP1 or MGST2 or GSTM3 or MGST3 or GSTO1 or GSTM4 or GSTA4 or GSTK1

23. HMR_7001, EC 1.14.14.1
   H+ + NADPH + naphthalene + O2 -> (1R,2S)-naphthalene 1,2-oxide + H2O + NADP+  (cytosol)
   Genes: CYP3A5 or CYP1B1 or CYP3A7-CYP3A51P

24. HMR_7004, EC 3.3.2.9
   (1R,2S)-naphthalene 1,2-oxide + H2O -> 1,2-dihydronaphthalene-1,2-diol  (cytosol)
   Genes: EPHX1

25. HMR_7005, EC 1.3.1.20
   1,2-dihydronaphthalene-1,2-diol + NADP+ -> H+ + NADPH + naphthalene-1,2-diol  (cytosol)
   Genes: AKR1C3

26. HMR_7002, EC 1.14.14.1
   H+ + NADPH + naphthalene + O2 -> (1S,2R)-naphthalene 1,2-oxide + H2O + NADP+  (cytosol)
   Genes: CYP3A5 or CYP1B1 or CYP3A7-CYP3A51P

27. HMR_7014, EC 3.3.2.9
   (1S,2R)-naphthalene 1,2-oxide + H2O -> 1,2-dihydronaphthalene-1,2-diol  (cytosol)
   Genes: EPHX1

28. HMR_7017, EC 1.14.14.1
   aflatoxin B1 + H+ + NADPH + O2 -> aflatoxin Q1 + H2O + NADP+  (cytosol)
   Genes: CYP3A5 or CYP1B1

29. HMR_7019, EC 1.14.14.1
   aflatoxin M1 + H+ + NADPH + O2 <-> aflatoxin M1-8,9-epoxide + H2O + NADP+  (cytosol)
   Genes: CYP3A5 or CYP1B1

30. HMR_7021, EC 1.14.14.1
   aflatoxin B1 + H+ + NADPH + O2 -> aflatoxin B1-exo-8,9-epoxide + H2O + NADP+  (cytosol)
   Genes: CYP3A5 or CYP1B1 or CYP3A7-CYP3A51P

31. HMR_7023, EC 3.3.2.9
   aflatoxin B1-exo-8,9-epoxide + H2O -> aflatoxin B1 diol  (cytosol)
   Genes: EPHX1

32. HMR_7024
   aflatoxin B1 diol -> aflatoxin B1 dialdehyde  (cytosol)

33. HMR_7025, EC 1.1.1.11
   aflatoxin B1 dialdehyde -> 1,2,3,4-tetrahydro-alpha,7-dihydroxy-beta-(hydroxymethyl)-9-methoxy-3,4-dioxocyclopenta[c][1]benzopyran-6-propanal  (cytosol)
   Genes: AKR7A2

34. HMR_7026, EC 1.1.1.11
   1,2,3,4-tetrahydro-alpha,7-dihydroxy-beta-(hydroxymethyl)-9-methoxy-3,4-dioxocyclopenta[c][1]benzopyran-6-propanal -> 6-[2,3-dihydroxy-1-(hydroxymethyl)propyl]-1,2-dihydro-7-hydroxy-9-methoxy-cyclopenta[c][1]benzopyran-3,4-dione  (cytosol)
   Genes: AKR7A2

35. HMR_7027, EC 1.1.1.11
   aflatoxin B1 dialdehyde -> alpha-(1,2-dihydroxyethyl)-1,2,3,4-tetrahydro-7-hydroxy-9-methoxy-3,4-dioxocyclopenta[c][1]benzopyran-6-acetaldehyde  (cytosol)
   Genes: AKR7A2

36. HMR_7028, EC 1.1.1.11
   alpha-(1,2-dihydroxyethyl)-1,2,3,4-tetrahydro-7-hydroxy-9-methoxy-3,4-dioxocyclopenta[c][1]benzopyran-6-acetaldehyde -> 6-[2,3-dihydroxy-1-(hydroxymethyl)propyl]-1,2-dihydro-7-hydroxy-9-methoxy-cyclopenta[c][1]benzopyran-3,4-dione  (cytosol)
   Genes: AKR7A2

37. HMR_7030, EC 1.14.14.1
   H+ + NADPH + O2 + trichloroethene -> H2O + NADP+ + TAG epoxide  (cytosol)
   Genes: CYP3A5 or CYP1B1 or CYP3A7-CYP3A51P

38. HMR_7033, EC 1.14.14.1
   H+ + NADPH + O2 + trichloroethene -> chloral + H2O + NADP+  (cytosol)
   Genes: CYP3A5 or CYP1B1 or CYP3A7-CYP3A51P

39. HMR_7034
   chloral + H2O -> chloral hydrate  (cytosol)

40. HMR_7035, EC 1.2.1.5
   chloral hydrate + NAD+ -> 2 H+ + NADH + trichloroacetate  (cytosol)
   Genes: ALDH3B1 or ALDH1A3

41. HMR_7038, EC 1.1.1.1
   chloral hydrate + H+ + NADH -> H2O + NAD+ + trichloroethanol  (cytosol)
   Genes: ADH5

42. HMR_7036, EC 1.14.14.1
   H+ + 2 NADPH + 2 O2 + trichloroethanol -> 3 H2O + 2 NADP+ + trichloroacetate  (cytosol)
   Genes: CYP3A5 or CYP1B1 or CYP3A7-CYP3A51P

43. HMR_7039, EC 2.4.1.17
   trichloroethanol + UDP-glucuronate -> H+ + trichloroethanol glucuronide + UDP  (cytosol)
   Genes: UGT1A6 or UGT1A1 or UGT1A4

44. HMR_7040, EC 1.14.14.1
   bromobenzene + H+ + NADPH + O2 -> bromobenzene-3,4-oxide + H2O + NADP+  (cytosol)
   Genes: CYP3A5 or CYP1B1 or CYP3A7-CYP3A51P

45. HMR_7042, EC 3.3.2.9
   bromobenzene-3,4-oxide + H2O -> bromobenzene-3,4-dihydrodiol  (cytosol)
   Genes: EPHX1

46. HMR_7043
   bromobenzene-3,4-oxide -> 4-bromophenol  (cytosol)

47. HMR_7044, EC 1.14.14.1
   4-bromophenol + H+ + NADPH + O2 -> 4-bromophenol-2,3-epoxide + H2O + NADP+  (cytosol)
   Genes: CYP2E1

48. HMR_7048, EC 1.14.14.1
   bromobenzene + H+ + NADPH + O2 <-> bromobenzene-2,3-oxide + H2O + NADP+  (cytosol)
   Genes: CYP3A5 or CYP1B1 or CYP3A7-CYP3A51P

49. HMR_7052, EC 1.14.14.1
   7,12-dimethylbenz[a]anthracene + H+ + NADPH + O2 -> 1a,11b-dihydro-4,9-dimethylbenz[a]anthra[3,4-b]oxirene + H2O + NADP+  (cytosol)
   Genes: CYP1B1

50. HMR_7055, EC 3.3.2.9
   1a,11b-dihydro-4,9-dimethylbenz[a]anthra[3,4-b]oxirene + H2O -> trans-3,4-dihydro-3,4-dihydroxy-7,12-dimethylbenz[a]anthracene  (cytosol)
   Genes: EPHX1

51. HMR_7056, EC 1.14.14.1
   H+ + NADPH + O2 + trans-3,4-dihydro-3,4-dihydroxy-7,12-dimethylbenz[a]anthracene -> (1aalpha,2beta,3alpha,11calpha)-1a,2,3,11c-tetrahydro-6,11-dimethylbenzo[6,7]phenanthro[3,4-b]oxirene-2,3-diol + H2O + NADP+  (cytosol)
   Genes: CYP3A5 or CYP1B1 or CYP3A7-CYP3A51P

52. HMR_7053, EC 1.14.14.1
   7,12-dimethylbenz[a]anthracene + H+ + NADPH + O2 -> 7-hydroxymethyl-12-methylbenz[a]anthracene + H2O + NADP+  (cytosol)
   Genes: CYP3A5 or CYP1B1

53. HMR_7054, EC 1.14.14.1
   7,12-dimethylbenz[a]anthracene + H+ + NADPH + O2 -> 7,12-dimethylbenz[a]anthracene 5,6-oxide + H2O + NADP+  (cytosol)
   Genes: CYP3A5 or CYP1B1 or CYP3A7-CYP3A51P

54. HMR_7058, EC 3.3.2.9
   7,12-dimethylbenz[a]anthracene 5,6-oxide + H2O -> trans-5,6-dihydro-5,6-dihydroxy-7,12-dimethylbenz[a]anthracene  (cytosol)
   Genes: EPHX1

55. HMR_7059, EC 1.1.1.146, 1.1.1.184, 1.3.1.20
   4-(n-nitrosomethylamino)-1-(3-pyridyl)-1-butanone + H+ + NADPH -> 4-(methylnitrosamino)-1-(3-pyridyl)-1-butanol + NADP+  (cytosol)
   Genes: CBR1 or CBR3 or AKR1C3

56. HMR_7065, EC 2.4.1.17
   4-(methylnitrosamino)-1-(3-pyridyl)-1-butanol + UDP-glucuronate -> 4-(methylnitrosamino)-1-(3-pyridyl)-1-butanol glucuronide + UDP  (cytosol)
   Genes: UGT1A6 or UGT1A1 or UGT1A4

57. HMR_7066, EC 2.4.1.17
   4-(methylnitrosamino)-1-(3-pyridyl)-1-butanol + UDP-glucuronate -> NNAL-N-glucuronide + UDP  (cytosol)
   Genes: UGT1A6 or UGT1A1 or UGT1A4

58. HMR_7060, EC 1.14.14.1
   4-(n-nitrosomethylamino)-1-(3-pyridyl)-1-butanone + H+ + NADPH + O2 -> 4-[(hydroxymethyl)nitrosoamino]-1-(3-pyridinyl)-1-butanone + H2O + NADP+  (cytosol)
   Genes: CYP3A5 or CYP1B1 or CYP3A7-CYP3A51P

59. HMR_7061, EC 1.14.14.1
   4-(n-nitrosomethylamino)-1-(3-pyridyl)-1-butanone + H+ + NADPH + O2 -> 4-hydroxy-4-(methylnitrosoamino)-1-(3-pyridinyl)-1-butanone + H2O + NADP+  (cytosol)
   Genes: CYP2E1

60. HMR_7078, EC 1.14.14.1
   1-nitronaphthalene + 2 H+ + NADPH + O2 -> 1-nitronaphthalene-5,6-oxide + H2O + NADP+  (cytosol)
   Genes: CYP3A5 or CYP1B1 or CYP3A7-CYP3A51P

61. HMR_7081, EC 3.3.2.9
   1-nitronaphthalene-5,6-oxide + H2O -> 1-nitro-5,6-dihydroxy-dihydronaphthalene  (cytosol)
   Genes: EPHX1

62. HMR_7082, EC 1.14.14.1
   1-nitronaphthalene + 2 H+ + NADPH + O2 -> 1-nitronaphthalene-7,8-oxide + H2O + NADP+  (cytosol)
   Genes: CYP3A5 or CYP1B1 or CYP3A7-CYP3A51P

63. HMR_7088, EC 1.14.14.1
   1,1-dichloroethylene + H+ + NADPH + O2 -> 2,2-dichloroacetaldehyde + H2O + NADP+  (cytosol)
   Genes: CYP3A5 or CYP1B1 or CYP3A7-CYP3A51P

64. HMR_7099, EC 1.14.14.1
   1,2-dibromoethane + NADPH + O2 -> 2-bromoacetaldehyde + H2O + hydrobromic acid + NADP+  (cytosol)
   Genes: CYP2E1

65. HMR_7688, EC 2.8.2.1
   PAPS + PNP -> 4-nitrophenyl-sulfate + H+ + PAP  (cytosol)
   Genes: SULT1A1 or SULT1A3

66. HMR_8034, EC 1.14.13.-
   H+ + NADPH + O2 + PNP -> 4-nitrocatechol + H2O + NADP+  (cytosol)
   Genes: CYP2E1

67. HMR_6535, EC 1.11.1.7
   H2O + hypochlorite <-> chloride + H+ + H2O2  (cytosol)
   Genes: PRDX6 or PXDN or PXDNL
   Evidence: PMID 10753880

68. HMR_6536, EC 1.11.1.7
   H+ + hypochlorite + nitrite <-> H2O + nitryl-chloride  (cytosol)
   Genes: PRDX6 or PXDN or PXDNL
   Evidence: PMID 9450756

69. HMR_9569, EC 3.1.3.1, 3.1.3.2, 3.1.3.41
   4-nitrophenyl-phosphate + H2O -> Pi + PNP  (extracellular)
   Genes: ALDH3B1 or ACP2 or ACP1 or PXYLP1 or ACP6 or ALDH1A3
   Evidence: PMID 11797369, 1730777, 388794